Vibrio_vulnificus_YJ016_SEED_model (yw595/SEED): Riboflavin, FMN and FAD metabolism
Organism: Vibrio vulnificus YJ016
8 reactions and 7 genes.

1. GTP 7,8-8,9-dihydrolase (pyrophosphate-forming) (rxn00300), EC 3.5.4.25
   3 H2O + GTP → PPi + Formate + H+ + 2,5-Diamino-6-(5'-phosphoribosylamino)-4-pyrimidineone  (cytosol)
   Genes: (peg.5102) or (peg.5317) or (peg.5575)

2. 2,5-Diamino-6-hydroxy-4-(5-phosphoribosylamino)-pyrimidine (rxn02475), EC 3.5.4.26
   H2O + H+ + 2,5-Diamino-6-(5'-phosphoribosylamino)-4-pyrimidineone → NH3 + 5-Amino-6--5-phosphoribosylaminouracil  (cytosol)
   Genes: peg.929

3. 5-amino-6-(5-phosphoribitylamino)uracil:NADP+ 1'-oxidoreductase (rxn02474), EC 1.1.1.193
   NADP + 5-Amino-6--5-phosphoribitylaminouracil ⇌ NADPH + H+ + 5-Amino-6--5-phosphoribosylaminouracil  (cytosol)
   Genes: peg.929

4. 3,4-Dihydroxy-2-butanone 4-phosphate synthase (rxn05040), EC 4.1.99.12
   D-Ribulose5-phosphate → Formate + H+ + 3-4-dihydroxy-2-butanone4-phosphate  (cytosol)
   Genes: peg.5575

5. 6,7-Dimethyl-8-(1-D-ribityl)lumazine:6,7-dimethyl-8-(1-D-ribityl) (rxn03080), EC 2.5.1.78
   4--1-D-Ribitylamino-5-aminouracil + 3-4-dihydroxy-2-butanone4-phosphate ⇌ 2 H2O + Phosphate + H+ + 6-7-Dimethyl-8--1-D-ribityllumazine  (cytosol)
   Genes: peg.5224

6. 6,7-Dimethyl-8-(1-D-ribityl)lumazine:6,7-dimethyl-8-(1-D-ribityl) (rxn00048), EC 2.5.1.9
   2 6-7-Dimethyl-8--1-D-ribityllumazine → Riboflavin + 4--1-D-Ribitylamino-5-aminouracil  (cytosol)
   Genes: peg.5047

7. ATP:riboflavin 5'-phosphotransferase (rxn00392), EC 2.7.1.26
   ATP + Riboflavin ⇌ ADP + FMN  (cytosol)
   Genes: peg.5077

8. ATP:FMN adenylyltransferase (rxn00122), EC 2.7.7.2
   ATP + FMN → PPi + FAD  (cytosol)
   Genes: peg.5077